L-idonate degradation in Arthrobacter sp. 'calajunan'
Subsystem of KBase model GCF_001281115.1, a genome-scale metabolic model of Arthrobacter sp. 'calajunan'. It holds 3 reactions and 2 genes.
The model file names no subsystems; reactions are grouped by the subsystem or pathway that their identifiers have in BiGG, VMH, KEGG or MetaCyc, so a group may be only a fragment of its pathway.

1. D-Gluconate:NADP+ 5-oxidoreductase (rxn01278_c0), EC 1.1.1.69
   NADP + GLCN <=> NADPH + H+ + 5-Dehydrogluconate  (cytosol)
   Genes: AFL94_RS13925

2. L-Idonate:NADP oxidoreductase (rxn03954_c0), EC 1.1.1.128, 1.1.1.264
   NADP + L-Idonate <=> NADPH + H+ + 5-Dehydrogluconate  (cytosol)
   Genes: AFL94_RS13920

3. L-Idonate:NAD oxidoreductase (rxn03953_c0), EC 1.1.1.264, 1.1.1.366
   NAD + L-Idonate <=> NADH + H+ + 5-Dehydrogluconate  (cytosol)
   Genes: AFL94_RS13920